Sphingoglycolipid metabolism in Saccharomyces cerevisiae S288C
Subsystem of Model Exported from COBRA Toolbox (hongzhonglu/yeast_GEM_multi_omics_analysis), a genome-scale metabolic model of Saccharomyces cerevisiae S288C. It holds 3 reactions and 2 genes.

1. IPC synthase (PI (1-18:1, 2-18:1) ceramide-1 (C24)) (r_3435)
   ceramide-1 (C24) + 1-phosphatidyl-1D-myo-inositol (1-18:1, 2-18:1) → inositol-P-ceramide A (C24) + diglyceride (1-18:1, 2-18:1)  (cytoplasm)
   Genes: KEI1 [YDR367W] and AUR1 [YKL004W]

2. IPC synthase (PI (1-18:1, 2-18:1) ceramide-1 (C26)) (r_3443)
   ceramide-1 (C26) + 1-phosphatidyl-1D-myo-inositol (1-18:1, 2-18:1) → inositol-P-ceramide A (C26) + diglyceride (1-18:1, 2-18:1)  (cytoplasm)
   Genes: KEI1 [YDR367W] and AUR1 [YKL004W]

3. IPC synthase (PI (1-18:0, 2-16:1) ceramide-3 (C26)) (r_3486)
   ceramide-3 (C26) + 1-phosphatidyl-1D-myo-inositol (1-18:0, 2-16:1) → inositol-P-ceramide C (C26) + diglyceride (1-18:0, 2-16:1)  (cytoplasm)
   Genes: KEI1 [YDR367W] and AUR1 [YKL004W]

Genes: KEI1, AUR1